Fructose and mannose metabolism in Escherichia albertii KF1
Subsystem of AGORA 1.03 Escherichia albertii KF1, a genome-scale metabolic model of Escherichia albertii KF1. It holds 20 reactions and 26 genes.

- L-fucose ⇌ L-fuculose in the cytosol. L-fucose isomerase (EC 5.3.1.3), encoded by g.214925.CDS.3489.
- ATP + L-fuculose → ADP + L-Fuculose 1-phosphate + proton in the cytosol. L-fuculokinase (EC 2.7.1.51), encoded by g.214925.CDS.3880.
- L-Fuculose 1-phosphate ⇌ Dihydroxyacetone phosphate + (S)-lactaldehyde in the cytosol. L-fuculose 1-phosphate aldolase (EC 4.1.2.17), encoded by g.214925.CDS.3484 or g.214925.CDS.3221.
- D-Fructose 1-phosphate ⇌ Dihydroxyacetone phosphate + D-Glyceraldehyde in the cytosol. D-Fructose 1-Phosphate D-Glyceraldehyde-3-Phosphate-Lyase (EC 4.1.2.13), encoded by g.214925.CDS.3319.
- ATP + D-Glyceraldehyde → ADP + Glyceraldehyde 3-phosphate + proton in the cytosol. Triokinase (EC 2.7.1.28), encoded by g.214925.CDS.2903 or g.214925.CDS.1183.
- ATP + L-fucose → ADP + L-Fucose 1-phosphate + proton in the cytosol. Fucokinase (EC 2.7.1.52), encoded by g.214925.CDS.4335.
- ATP + D-Mannose → ADP + proton + D-Mannose 6-phosphate in the cytosol. Hexokinase (D-Mannose:ATP) (EC 2.7.1.1, 2.7.1.7), no gene assigned.
- D-Mannose 6-phosphate ⇌ D-Fructose 6-phosphate in the cytosol. Mannose-6-Phosphate Isomerase (EC 5.3.1.8), encoded by (g.214925.CDS.4157 or g.214925.CDS.66) or g.214925.CDS.551.
- D-Mannitol 1-phosphate + Nicotinamide adenine dinucleotide ⇌ D-Fructose 6-phosphate + proton + Nicotinamide adenine dinucleotide - reduced in the cytosol. mannitol-1-phosphate 5-dehydrogenase (EC 1.1.1.17), encoded by (g.214925.CDS.634 or g.214925.CDS.2550) or (g.214925.CDS.634 or g.214925.CDS.2550).
- Nicotinamide adenine dinucleotide + D-Sorbitol 6-phosphate ⇌ D-Fructose 6-phosphate + proton + Nicotinamide adenine dinucleotide - reduced in the cytosol. sorbitol-6-phosphate dehydrogenase (EC 1.1.1.140), encoded by g.214925.CDS.2582 or g.214925.CDS.2582.
- D-Mannose 1-phosphate ⇌ D-Mannose 6-phosphate in the cytosol. Phosphomannomutase (EC 5.4.2.8), encoded by g.214925.CDS.4650.
- GDP + proton + D-Mannose 1-phosphate → GDP-alpha-D-mannose(2-) + hydrogenphosphate in the cytosol. Mannose-1-Phosphate Guanylyltransferase (GDP) (EC 2.7.7.22), encoded by g.214925.CDS.4421 or g.214925.CDS.4421.
- GDP-alpha-D-mannose(2-) → GDP-4-dehydro-6-deoxy-alpha-D-mannose(2-) + Water in the cytosol. GDP-D-Mannose Dehydratase (EC 4.2.1.47), encoded by g.214925.CDS.4342.
- GDP-4-dehydro-6-deoxy-alpha-D-mannose(2-) + proton + Nicotinamide adenine dinucleotide phosphate - reduced → GDP-L-fucose(2-) + Nicotinamide adenine dinucleotide phosphate in the cytosol. GDP-L-Fucose Synthase (EC 1.1.1.271), encoded by g.214925.CDS.4249.
- Water + D-Mannitol 1-phosphate → D-Mannitol + hydrogenphosphate in the cytosol. mannitol 1 phosphatase, encoded by g.214925.CDS.477.
- Nicotinamide adenine dinucleotide + D-glucitol → D-Fructose + proton + Nicotinamide adenine dinucleotide - reduced in the cytosol. D-Sorbitol Dehydrogenase (D-Fructose Producing) (EC 1.1.1.14, 1.1.1.15), encoded by g.214925.CDS.3863 or g.214925.CDS.3700 or g.214925.CDS.986.
- ATP + D-Fructose → ADP + D-Fructose 6-phosphate + proton in the cytosol. Hexokinase (D-Fructose:ATP) (EC 2.7.1.1, 2.7.1.4), no gene assigned.
- ATP + D-Fructose → ADP + D-Fructose 1-phosphate + proton in the cytosol. Ketohexokinase (EC 2.7.1.3), encoded by g.214925.CDS.3586 or g.214925.CDS.2256.
- D-glucose ⇌ D-Fructose in the cytosol. xylose isomerase (EC 5.3.1.5), encoded by g.214925.CDS.2201.
- Nicotinamide adenine dinucleotide phosphate - reduced + L-Sorbose 1-phosphate ⇌ Nicotinamide adenine dinucleotide phosphate + D-Sorbitol 6-phosphate in the cytosol. L-sorbose 1-phosphate reductase, encoded by g.214925.CDS.2853.